Path2Models BMID000000140840: Polycyclic aromatic hydrocarbon degradation
Organism: Helicobacter pylori (strain G27)
3 reactions and 1 gene.
The model assigns no subsystems; reactions are grouped by the KEGG pathway of their KEGG reaction, so a group may be only a fragment of its pathway. Arrows are two-way because the pipeline did not curate directions.

- 1-phenanthrol + CH3-R ⇌ L-argininium(1+) + 1-methoxyphenanthrene in the intracellular. R05657 (EC 2.1.1.-), encoded by HPG27_766.
- CH3-R + 1-Hydroxy-6-methoxypyrene ⇌ 1,6-Dimethoxypyrene + L-argininium(1+) in the intracellular. R09180 (EC 2.1.1.-), encoded by HPG27_766.
- H(+) + S-adenosyl-L-homocysteine + 1-Methoxypyrene ⇌ S-adenosyl-L-methionine + 1-Hydroxypyrene in the intracellular. R09177 (EC 2.1.1.-), encoded by HPG27_766.